Phenylalanine metabolism in an organism or community that the file does not name
Subsystem of bin60.mdl (vicru93/Community-scale-metabolic-modelling-in-AD), a genome-scale metabolic model of an organism or community that the file does not name. It holds 4 reactions and 11 genes.
The model file names no subsystems; reactions are grouped by the subsystem or pathway that their identifiers have in BiGG, VMH, KEGG or MetaCyc, so a group may be only a fragment of its pathway.

1. 2-phenylacetamide amidohydrolase (rxn01843_c0), EC 3.5.1.4
   H2O + H+ + 2-Phenylacetamide <=> NH3 + PACT  (cytosol)
   Genes: bin60.fa_assembly.RAST.CDS.905 and bin60.fa_assembly.RAST.CDS.905_mRNA
   KEGG R02540; MetaNetX MNXR141951, MNXR95813

2. acetaldehyde:NAD+ oxidoreductase (CoA-acetylating) (rxn00171_c0), EC 1.2.1.10
   NAD + CoA + Acetaldehyde <=> NADH + Acetyl-CoA + H+  (cytosol)
   Genes: bin60.fa_assembly.RAST.CDS.1272 or (bin60.fa_assembly.RAST.CDS.331_mRNA and bin60.fa_assembly.RAST.CDS.1054_mRNA and bin60.fa_assembly.RAST.CDS.331 and bin60.fa_assembly.RAST.CDS.1272 and bin60.fa_assembly.RAST.CDS.1054)
   Rhea 23291; KEGG R00228; MetaNetX MNXR95210

3. (S)-3-hydroxyacyl-CoA:NAD+ oxidoreductase (rxn04750_c0), EC 1.1.1.157, 1.1.1.35
   NAD + 4 H+ + (3S)-3-Hydroxyadipyl-CoA <=> NADH + 3-Oxoadipyl-CoA  (cytosol)
   Genes: bin60.fa_assembly.RAST.CDS.1319 and bin60.fa_assembly.RAST.CDS.1319_mRNA
   Rhea 34854; KEGG R06941; MetaNetX MNXR100555

4. L-Phenylalanine:2-oxoglutarate aminotransferase (rxn00493_c0), EC 2.6.1.58, 2.6.1.9, 2.6.1.57, 2.6.1.1, 2.6.1.5
   2-Oxoglutarate + L-Phenylalanine <=> L-Glutamate + Phenylpyruvate  (cytosol)
   Genes: bin60.fa_assembly.RAST.CDS.1436 and bin60.fa_assembly.RAST.CDS.1436_mRNA
   Rhea 25155; KEGG R00694; MetaNetX MNXR126234, MNXR138701

Genes: bin60.fa_assembly.RAST.CDS.905, bin60.fa_assembly.RAST.CDS.905_mRNA, bin60.fa_assembly.RAST.CDS.1272, bin60.fa_assembly.RAST.CDS.331_mRNA, bin60.fa_assembly.RAST.CDS.1054_mRNA, bin60.fa_assembly.RAST.CDS.331, bin60.fa_assembly.RAST.CDS.1054, bin60.fa_assembly.RAST.CDS.1319, bin60.fa_assembly.RAST.CDS.1319_mRNA, bin60.fa_assembly.RAST.CDS.1436, bin60.fa_assembly.RAST.CDS.1436_mRNA